1328.20 (emmamglass/ProbioticsAndWomensHealth): genome-scale metabolic model of Streptococcus anginosus
File 1328.20.sbml in the GitHub repository emmamglass/ProbioticsAndWomensHealth.

The model has 867 reactions, 940 metabolites and 650 genes. Metabolites by compartment: cytosol 891, extracellular 49.
The model file names no subsystems; reactions are grouped by the subsystem or pathway that their identifiers have in BiGG, VMH, KEGG or MetaCyc, so a group may be only a fragment of its pathway.

Subsystems (reactions, genes):
- Reactions with no subsystem: 87, 95
- Purine metabolism: 74, 73
- Pyrimidine metabolism: 63, 54
- Exchange and demand reactions: 50, 0
- Transport: 42, 0
- Fatty acid biosynthesis: 35, 14
- Glycolysis / Gluconeogenesis: 26, 44
- Cysteine and methionine metabolism: 23, 25
- Metabolism of xenobiotics by cytochrome P450: 21, 3
- Galactose metabolism: 19, 41
- Phenylalanine, tyrosine and tryptophan biosynthesis: 18, 22
- Nicotinate and nicotinamide metabolism: 15, 18
- Pentose phosphate pathway: 14, 21
- Ubiquinone and other terpenoid-quinone biosynthesis: 14, 9
- One carbon pool by folate: 14, 11
- Amino sugar and nucleotide sugar metabolism: 13, 15
- Starch and sucrose metabolism: 12, 21
- Arginine and proline metabolism: 12, 16
- Glycine, serine and threonine metabolism: 12, 16
- Lysine biosynthesis: 11, 15
- Alanine, aspartate and glutamate metabolism: 11, 13
- Pantothenate and CoA biosynthesis: 11, 11
- Terpenoid backbone biosynthesis: 11, 10
- Valine, leucine and isoleucine degradation: 11, 4
- Fructose and mannose metabolism: 10, 20
- Drug metabolism - other enzymes: 9, 13
- Porphyrin and chlorophyll metabolism: 9, 13
- Pyruvate metabolism: 8, 16
- Glycerolipid metabolism: 8, 11
- Fatty acid elongation: 8, 2
- Phenylalanine metabolism: 7, 9
- Folate biosynthesis: 7, 6
- Peptidoglycan biosynthesis: 7, 9
- Glycerophospholipid metabolism: 7, 6
- Streptomycin biosynthesis: 6, 10
- Aminobenzoate degradation: 6, 10
- Vitamin B6 metabolism: 6, 3
- Selenocompound metabolism: 6, 17
- Citrate cycle (TCA cycle): 6, 6
- Glutathione metabolism: 6, 6
- Methane metabolism: 5, 5
- Fatty Acid Degradation: 5, 8
- Propanoate metabolism: 5, 9
- Riboflavin metabolism: 4, 16
- Glyoxylate and dicarboxylate metabolism: 4, 7
- Benzoate degradation: 4, 5
- Sulfur metabolism: 4, 4
- Drug metabolism - cytochrome P450: 4, 2
- Nitrogen metabolism: 3, 6
- Tryptophan metabolism: 3, 4
- Sphingolipid metabolism: 3, 3
- D-Alanine metabolism: 3, 5
- D-Glutamine and D-glutamate metabolism: 3, 4
- Butanoate metabolism: 3, 4
- Thiamine metabolism: 3, 4
- Inositol phosphate metabolism: 3, 2
- Valine, leucine and isoleucine biosynthesis: 3, 2
- Nitrotoluene degradation: 3, 1
- Biotin metabolism: 2, 2
- Aminoacyl-tRNA biosynthesis: 2, 4
- Cyanoamino acid metabolism: 2, 2
- Phenylpropanoid biosynthesis: 2, 3
- Pentose and glucuronate interconversions: 2, 2
- Carbon fixation in photosynthetic organisms: 2, 3
- Carbon fixation pathways in prokaryotes: 2, 2
- Lipopolysaccharide biosynthesis: 2, 2
- Naphthalene degradation: 2, 3
- Taurine and hypotaurine metabolism: 2, 3
- Arachidonic acid metabolism: 2, 1
- Butirosin and neomycin biosynthesis: 2, 3
- Lipoic acid metabolism: 2, 1
- N-Glycan biosynthesis: 1, 4
- Styrene degradation: 1, 2
- Biosynthesis of vancomycin group antibiotics: 1, 1
- Phosphonate and phosphinate metabolism: 1, 1
- molybdenum cofactor biosynthesis: 1, 2
- lactose degradation II: 1, 1
- Lysine degradation: 1, 2
- fatty acid beta-oxidation II (peroxisome): 1, 1
- cyclic 2,3-bisphosphoglycerate biosynthesis: 1, 1
- glycerol degradation V: 1, 5
- Xylene degradation: 1, 1
- Biosynthesis of unsaturated fatty acids: 1, 3
- Histidine metabolism: 1, 1
- Caprolactam degradation: 1, 1
- pyruvate fermentation to acetate and lactate I: 1, 4
- Chloroalkane and chloroalkene degradation: 1, 3
- Tyrosine metabolism: 1, 3
- superpathway of seleno-compound metabolism: 1, 1
- acetyl-CoA fermentation to butanoate II: 1, 1
- Biosynthesis of ansamycins: 1, 2
- trehalose degradation I (low osmolarity): 1, 1
- S-methyl-5'-thioadenosine degradation III: 1, 1
- Synthesis and degradation of ketone bodies: 1, 1
- Retinol metabolism: 1, 1
- Steroid hormone biosynthesis: 1, 1
- Glycosphingolipid biosynthesis - ganglio series: 1, 1
- enterobacterial common antigen biosynthesis: 1, 1
- beta-Alanine metabolism: 1, 1
- unsaturated, even numbered fatty acid beta-oxidation: 1, 1
- Ascorbate and aldarate metabolism: 1, 1
- cyanate degradation: 1, 1
- Chlorocyclohexane and chlorobenzene degradation: 1, 1
- superpathway of cytosolic glycolysis (plants), pyruvate dehydrogenase and TCA cycle: 1, 1
- iron reduction and absorption: 1, 0
- L-methionine biosynthesis IV (archaea): 1, 0
- L-lysine biosynthesis I: 1, 0
- assimilatory sulfate reduction II: 1, 0
- hydrogen production I: 1, 0
- nitrite-dependent anaerobic methane oxidation: 1, 0
- nitrogen fixation II (flavodoxin): 1, 0
- 1,3-propanediol biosynthesis (engineered): 1, 0

Biomass reaction Biomass Reaction: 0.4 Protein biosynthesis + 0.15 RNA transcription + 0.05 DNA replication + 0.05 Lipid + 0.2 Cofactor Pool + 20 H2O + 20 ATP => Biomass + 20 ADP + 20 Phosphate